# Inositol phosphate metabolism - Synechococcus sp. WH 8103
KEGG pathway synw00562
Organism: Synechococcus sp. WH 8103 (Prokaryotes > Bacteria > Cyanobacteriota > Synechococcus)
Genes are placed on KEGG's reference pathway by orthology. The organism may not use every step.
Class: Metabolism > Carbohydrate metabolism

[Reactions]
* 1D-myo-Inositol 3-phosphate => myo-Inositol. 1D-myo-Inositol 3-phosphate + H2O <=> myo-Inositol + Orthophosphate (R01187, EC 3.1.3.25). Catalysed by myo-inositol-1(or 4)-monophosphatase: SynWH8103_02516, suhB (SynWH8103_01414).
* Inositol 1-phosphate => myo-Inositol. Inositol 1-phosphate + H2O <=> myo-Inositol + Orthophosphate (R01185, EC 3.1.3.25). Catalysed by myo-inositol-1(or 4)-monophosphatase: SynWH8103_02516, suhB.
* Glycerone phosphate => D-Glyceraldehyde 3-phosphate. D-Glyceraldehyde 3-phosphate <=> Glycerone phosphate (R01015, EC 5.3.1.1). Catalysed by triosephosphate isomerase (TIM): tpiA (SynWH8103_00935).
* myo-Inositol 4-phosphate => myo-Inositol. myo-Inositol 4-phosphate + H2O <=> myo-Inositol + Orthophosphate (R01186, EC 3.1.3.25). Catalysed by myo-inositol-1(or 4)-monophosphatase: SynWH8103_02516, suhB.
